One subsystem of Genome-scale model of Yarrowia lipolytica W29 (yhong075-sketch/iyali26_gem), a genome-scale metabolic model of Yarrowia lipolytica: 26 reactions and 19 genes.

- H2O + D-erythrose 4-phosphate + phosphoenolpyruvate -> 7-phospho-2-dehydro-3-deoxy-D-arabino-heptonic acid + phosphate + 3 H+_p+1 in the mitochondria. 2-deoxy-D-arabino-heptulosonate 7-phosphate synthetase (EC 2.5.1.54), encoded by YALI1_B26153g [YALI1B26153g] or YALI1_C09308g [YALI1C09308g]. Rhea 14717, 14718; KEGG R01826; MetaNetX MNXR97218. Closed in the default model.
- H2O + D-erythrose 4-phosphate + phosphoenolpyruvate -> phosphate + 7-phospho-2-dehydro-3-deoxy-D-arabino-heptonic acid + 3 H+_p+1 in the cytoplasm. 3-deoxy-D-arabino-heptulosonate 7-phosphate synthetase (EC 2.5.1.54), encoded by YALI1_B26153g [YALI1B26153g] or YALI1_B29243g [YALI1B29243g] or YALI1_C09308g [YALI1C09308g]. Rhea 14717, 14718; KEGG R01826; MetaNetX MNXR97218.
- 7-phospho-2-dehydro-3-deoxy-D-arabino-heptonic acid + 3 H+_p+1 -> phosphate + 3-dehydroquinate in the cytoplasm. 3-dehydroquinate synthase (EC 4.2.3.4), encoded by COBRAProtein41 [YALI1F16984g]. Rhea 21968, 21969; KEGG R03083; MetaNetX MNXR153354.
- 3-dehydroquinate -> H2O + 3-dehydroshikimate in the cytoplasm. 3-dehydroquinate dehydratase (EC 4.2.1.10, 1.1.1.25, 2.5.1.19, 2.7.1.71, 4.2.3.4), encoded by COBRAProtein41 [YALI1F16984g]. MetaNetX MNXR153359.
- H+_p+1 + NADPH + 3-dehydroshikimate -> NADP(+)_C21H28N7O17P3 + shikimate in the cytoplasm. shikimate dehydrogenase (EC 1.1.1.25), encoded by COBRAProtein41 [YALI1F16984g]. Rhea 17737, 17738; KEGG R02413; MetaNetX MNXR104378.
- NADP(+)_C21H28N7O17P3 + prephenate -> NADPH + CO2 + 3-(4-hydroxyphenyl)pyruvate + H+_p+1 in the cytoplasm. prephenate dehydrogenase (NADP) (EC 1.3.1.13, 1.3.1.78), encoded by YALI1_F23441g [YALI1F23441g]. Rhea 21640, 21641; KEGG R01730; MetaNetX MNXR146106.
- PRPP + anthranilate + 2 H+_p+1 -> diphosphate + N-(5-phospho-beta-D-ribosyl)anthranilate in the cytoplasm. anthranilate phosphoribosyltransferase (EC 2.4.2.18), encoded by YALI1_D35787g [YALI1D35787g]. Rhea 11768, 11769; KEGG R01073; MetaNetX MNXR190678.
- N-(5-phospho-beta-D-ribosyl)anthranilate + 3 H+_p+1 -> 1-(2-carboxyphenylamino)-1-deoxy-D-ribulose 5-phosphate in the cytoplasm. phosphoribosylanthranilate isomerase (EC 5.3.1.24), encoded by YALI1_B10130g [YALI1B10130g]. Rhea 21540, 21541; KEGG R03509; MetaNetX MNXR103156.
- 1-(2-carboxyphenylamino)-1-deoxy-D-ribulose 5-phosphate -> 2 H+_p+1 + H2O + CO2 + 1-C-(indol-3-yl)glycerol 3-phosphate in the cytoplasm. indole-3-glycerol-phosphate synthase (EC 4.1.1.48, 4.1.3.27), encoded by YALI1_D13963g [YALI1D13963g]. Rhea 23476, 23477; KEGG R03508; MetaNetX MNXR145290.
- 5-O-(1-carboxyvinyl)-3-phosphoshikimic acid + 4 H+_p+1 -> phosphate + chorismate in the cytoplasm. chorismate synthase (EC 4.2.3.5), encoded by YALI1_D22237g [YALI1D22237g]. Rhea 21020, 21021; KEGG R01714; MetaNetX MNXR96709.
- chorismate + L-glutamine -> pyruvate + L-glutamate + anthranilate in the cytoplasm. anthranilate synthase (EC 4.1.3.27, 4.1.1.48), encoded by YALI1_E17754g [YALI1E17754g] and YALI1_D13963g [YALI1D13963g]. Rhea 21732, 21733; KEGG R00986; MetaNetX MNXR95843.
- pyruvate + L-phenylalanine <-> L-alanine + keto-phenylpyruvate + H+_p+1 in the cytoplasm. phenylalanine transaminase (EC 2.6.1.1, 2.6.1.5, 2.6.1.57, 2.6.1.9), encoded by YALI1_C06681g [YALI1C06681g]. Rhea 25152, 25153; KEGG R00694; MetaNetX MNXR126234.
- 2-oxoglutarate + L-phenylalanine <-> L-glutamate + keto-phenylpyruvate + H+_p+1 in the cytoplasm. phenylalanine transaminase (EC 2.6.1.5, 2.6.1.57), encoded by YALI1_E24922g [YALI1E24922g]. Rhea 25152, 25153; KEGG R00694; MetaNetX MNXR126234.
- H2O + 4-fumaryl-acetoacetate + H+_p+1 -> fumarate + acetoacetate in the cytoplasm. fumarylacetoacetase (EC 3.7.1.2), encoded by COBRAProtein978 [YALI1D36215g]. Rhea 10244, 10245; KEGG R01364; MetaNetX MNXR99706.
- L-glutamate + 3-(4-hydroxyphenyl)pyruvate <-> 2-oxoglutarate + L-tyrosine in the cytoplasm. tyrosine transaminase (EC 2.6.1.5, 2.6.1.57), encoded by YALI1_E24922g [YALI1E24922g]. Rhea 15093, 15094; KEGG R00734; MetaNetX MNXR105000.
- L-alanine + 3-(4-hydroxyphenyl)pyruvate <-> pyruvate + L-tyrosine in the cytoplasm. tyrosine transaminase (EC 2.6.1.12, 2.6.1.58), encoded by YALI1_C06681g [YALI1C06681g]. KEGG R09254; MetaNetX MNXR112689.
- L-tryptophan + keto-phenylpyruvate -> L-phenylalanine + indole-3-pyruvate in the cytoplasm. tryptophan transaminase (EC 2.6.1.27), encoded by YALI1_C06681g [YALI1C06681g]. Rhea 14093, 14094; KEGG R00684; MetaNetX MNXR146599.
- chorismate -> prephenate in the cytoplasm. chorismate mutase (EC 5.4.99.5), encoded by YALI1_E20751g [YALI1E20751g]. Rhea 13897, 13898; KEGG R01715; MetaNetX MNXR153200.
- prephenate -> H+_p+1 + H2O + CO2 + keto-phenylpyruvate in the cytoplasm. prephenate dehydratase (EC 4.2.1.51), encoded by YALI1_B22549g [YALI1B22549g]. Rhea 21648, 21649; KEGG R01373; MetaNetX MNXR151441.
- L-serine + 1-C-(indol-3-yl)glycerol 3-phosphate -> H2O + glyceraldehyde 3-phosphate + L-tryptophan in the cytoplasm. tryptophan synthase (indoleglycerol phosphate) (EC 4.2.1.20), encoded by YALI1_F32232g [YALI1F32232g]. MetaNetX MNXR146413.
- oxygen + 3-(4-hydroxyphenyl)pyruvate -> CO2 + homogentisate + H+_p+1 in the cytoplasm. 4-hydroxyphenylpyruvate dioxygenase (EC 1.13.11.27), encoded by COBRAProtein977 [YALI1B28454g]. Rhea 16189, 16190; KEGG R02521; MetaNetX MNXR94843.
- oxygen + homogentisate -> H+_p+1 + 4-maleyl-acetoacetate in the cytoplasm. homogentisate 1,2-dioxygenase (EC 1.13.11.5), no gene assigned. Rhea 15449, 15450; KEGG R02519; MetaNetX MNXR100628.
- 4-maleyl-acetoacetate <-> 4-fumaryl-acetoacetate in the cytoplasm. maleylacetoacetate isomerase (EC 5.2.1.2), no gene assigned. Rhea 14817, 14818; KEGG R03181; MetaNetX MNXR101325.
- ATP + shikimate -> 3 H+_p+1 + 3-phosphoshikimic acid + ADP in the cytoplasm. shikimate kinase (EC 2.7.1.71), encoded by COBRAProtein41 [YALI1F16984g]. Rhea 13121, 13122; KEGG R02412; MetaNetX MNXR104379.
- phosphoenolpyruvate + 3-phosphoshikimic acid -> phosphate + 5-O-(1-carboxyvinyl)-3-phosphoshikimic acid + H+_p+1 in the cytoplasm. 3-phosphoshikimate 1-carboxyvinyltransferase (EC 2.5.1.19), encoded by COBRAProtein41 [YALI1F16984g]. Rhea 21256, 21257; KEGG R03460; MetaNetX MNXR103226.
- L-glutamate + 3-(4-hydroxyphenyl)pyruvate -> 2-oxoglutarate + L-tyrosine in the peroxisome. tyrosine transaminase (EC 2.6.1.5, 2.6.1.1), encoded by YALI1_B03198g [YALI1B03198g] or YALI1_F36966g [YALI1F36966g]. Rhea 15093, 15094; KEGG R00734; MetaNetX MNXR105000.

Genes: YALI1_B26153g, YALI1_C09308g, COBRAProtein41, YALI1_B29243g, YALI1_D35787g, YALI1_E17754g, YALI1_D13963g, YALI1_E20751g, YALI1_D22237g, YALI1_E24922g, YALI1_B10130g, YALI1_B22549g, YALI1_F23441g, YALI1_F32232g, YALI1_B03198g, YALI1_F36966g, YALI1_C06681g, COBRAProtein977, COBRAProtein978

Subsystem: Phenylalanine, tyrosine and tryptophan biosynthesis